Path2Models BMID000000142596: Chloroalkane and chloroalkene degradation
Organism: Haemophilus influenzae (strain R2866)
2 reactions and 1 gene.
The model assigns no subsystems; reactions are grouped by the KEGG pathway of their KEGG reaction, so a group may be only a fragment of its pathway. Arrows are two-way because the pipeline did not curate directions.

1. trans-3-Chloro-2-propene-1-ol:NAD+ oxidoreductase, EC 1.1.1.1
   H(+) + NADH(2-) + trans-3-Chloroallyl aldehyde <=> 3-chloroprop-2-en-1-ol + NAD(+)  (intracellular)
   Genes: R2866_0404

2. cis-3-chloro-2-propene-1-ol:NAD+ oxidoreductase, EC 1.1.1.1
   H(+) + NADH(2-) + cis-3-Chloroallyl aldehyde <=> cis-3-chloroprop-2-en-1-ol + NAD(+)  (intracellular)
   Genes: R2866_0404